Oscillatoria-nigro-viridis (paromita98/RECONSTRUCTION-OF-GENOME-SCALE-METABOLIC-MODEL): purine nucleobases degradation I (anaerobic)
Organism: an organism or community that the file does not name
3 reactions and 3 genes.

1. ATP:acetate phosphotransferase, EC 2.7.2.1
   ATP + Acetate <-> ADP + Acetylphosphate  (cytosol)
   Genes: NC_019729_1_6065971_6064787
   KEGG R00315; MetaNetX MNXR95269

2. 5,10-Methenyltetrahydrofolate 5-hydrolase(decyclizing), EC 3.5.4.9
   H2O + 5-10-Methenyltetrahydrofolate <-> H+ + 10-Formyltetrahydrofolate  (cytosol)
   Genes: NC_019729_1_6336132_6336974
   KEGG R01655; MetaNetX MNXR101748

3. 10-Formyltetrahydrofolate amidohydrolase, EC 3.5.1.10
   H2O + 10-Formyltetrahydrofolate -> H+ + Formate + Tetrahydrofolate  (cytosol)
   Genes: NC_019729_1_4587826_4586999
   KEGG R00944; MetaNetX MNXR99669

Genes: NC_019729_1_6065971_6064787, NC_019729_1_4587826_4586999, NC_019729_1_6336132_6336974